One subsystem of blankName (QuantitativeBiology/ai-hackathon-humangem), a genome-scale metabolic model of Homo sapiens: 131 reactions and 7 genes.

reaction | equation | compartment | EC | gene rule | PMID
Acetyl-CoA:carnitine O-acetyltransferase | CoA + O-acetylcarnitine <-> acetyl-CoA + L-carnitine | endoplasmic reticulum | 2.3.1.7 | CRAT | 14598172, 2351134, 6361812, 8132483
MAR02778 | L-carnitine [cytosol] + O-acetylcarnitine [endoplasmic reticulum] <-> L-carnitine [endoplasmic reticulum] + O-acetylcarnitine [cytosol] | several | - | SLC22A5 | 14598172, 18406340, 6361812, 8132483, 1735445, 1988962, 2351134, 2355017, 7892212
MAR02783 | L-carnitine [cytosol] + malonyl-carnitine [endoplasmic reticulum] <-> L-carnitine [endoplasmic reticulum] + malonyl-carnitine [cytosol] | several | - | SLC25A20 or SLC25A29 | 14598172, 18406340, 6361812, 8132483, 1735445, 1988962, 2351134, 2355017, 7892212
palmitoyl-CoA:L-carnitine O-palmitoyltransferase | CoA + malonyl-carnitine <-> L-carnitine + malonyl-CoA | endoplasmic reticulum | 2.3.1.7 | CRAT | 1735445, 1988962, 2355017, 6361812, 7892212
MAR02787 | dodecanoylcarnitine [endoplasmic reticulum] + L-carnitine [cytosol] <-> dodecanoylcarnitine [cytosol] + L-carnitine [endoplasmic reticulum] | several | - | SLC22A5 | -
MAR02788 | CoA + dodecanoylcarnitine <-> lauroyl-CoA + L-carnitine | endoplasmic reticulum | 2.3.1.7 | CRAT | -
MAR02789 | L-carnitine [cytosol] + tridecanoylcarnitine [endoplasmic reticulum] <-> L-carnitine [endoplasmic reticulum] + tridecanoylcarnitine [cytosol] | several | - | SLC22A5 | -
MAR02790 | CoA + tridecanoylcarnitine <-> L-carnitine + tridecanoyl-CoA | endoplasmic reticulum | 2.3.1.7 | CRAT | -
MAR02791 | L-carnitine [cytosol] + tetradecanoylcarnitine [endoplasmic reticulum] <-> L-carnitine [endoplasmic reticulum] + tetradecanoylcarnitine [cytosol] | several | - | SLC22A5 | -
MAR02792 | CoA + tetradecanoylcarnitine <-> L-carnitine + myristoyl-CoA | endoplasmic reticulum | 2.3.1.7 | CRAT | -
MAR02793 | L-carnitine [cytosol] + tetradecenoylcarnitine(5) [endoplasmic reticulum] <-> L-carnitine [endoplasmic reticulum] + tetradecenoylcarnitine(5) [cytosol] | several | - | SLC22A5 | -
MAR02794 | (9E)-tetradecenoyl-CoA + L-carnitine <-> CoA + tetradecenoylcarnitine(5) | endoplasmic reticulum | 2.3.1.7 | CRAT | -
MAR02795 | L-carnitine [cytosol] + tetradecenoylcarnitine(7) [endoplasmic reticulum] <-> L-carnitine [endoplasmic reticulum] + tetradecenoylcarnitine(7) [cytosol] | several | - | SLC22A5 | -
MAR02796 | (7Z)-tetradecenoyl-CoA + L-carnitine <-> CoA + tetradecenoylcarnitine(7) | endoplasmic reticulum | 2.3.1.7 | CRAT | -
MAR02797 | L-carnitine [cytosol] + tetradecenoylcarnitine(9) [endoplasmic reticulum] <-> L-carnitine [endoplasmic reticulum] + tetradecenoylcarnitine(9) [cytosol] | several | - | SLC22A5 | -
MAR02798 | 5-tetradecenoyl-CoA + L-carnitine <-> CoA + tetradecenoylcarnitine(9) | endoplasmic reticulum | 2.3.1.7 | CRAT | -
MAR02799 | L-carnitine [cytosol] + pentadecanoylcarnitine [endoplasmic reticulum] <-> L-carnitine [endoplasmic reticulum] + pentadecanoylcarnitine [cytosol] | several | - | SLC22A5 | -
MAR02800 | CoA + pentadecanoylcarnitine <-> L-carnitine + pentadecanoyl-CoA | endoplasmic reticulum | 2.3.1.7 | CRAT | -
MAR02801 | L-carnitine [cytosol] + L-palmitoylcarnitine [endoplasmic reticulum] <-> L-carnitine [endoplasmic reticulum] + L-palmitoylcarnitine [cytosol] | several | - | SLC22A5 | 14598172, 18406340, 6361812, 8132483, 1735445, 1988962, 2351134, 2355017, 7892212, 9399886
palmitoyl-CoA:L-carnitine O-palmitoyltransferase | CoA + L-palmitoylcarnitine <-> L-carnitine + palmitoyl-CoA | endoplasmic reticulum | 2.3.1.7 | CRAT | 1735445, 1988962, 2355017, 6361812, 7892212, 7711730
MAR02805 | hexadecenoylcarnitine(9) [endoplasmic reticulum] + L-carnitine [cytosol] <-> hexadecenoylcarnitine(9) [cytosol] + L-carnitine [endoplasmic reticulum] | several | - | SLC22A5 | -
MAR02806 | 7-hexadecenoyl-CoA + L-carnitine <-> CoA + hexadecenoylcarnitine(9) | endoplasmic reticulum | 2.3.1.7 | CRAT | -
MAR02807 | L-carnitine [cytosol] + palmitoleoyl-carnitine [endoplasmic reticulum] <-> L-carnitine [endoplasmic reticulum] + palmitoleoyl-carnitine [cytosol] | several | - | SLC22A5 | 14598172, 18406340, 6361812, 8132483, 1735445, 1988962, 2351134, 2355017, 7892212
palmitoyl-CoA:L-carnitine O-palmitoyltransferase | CoA + palmitoleoyl-carnitine <-> L-carnitine + palmitoleoyl-CoA | endoplasmic reticulum | 2.3.1.7 | CRAT | 1735445, 1988962, 2355017, 6361812, 7892212
MAR02811 | heptadecanoylcarnitine [endoplasmic reticulum] + L-carnitine [cytosol] <-> heptadecanoylcarnitine [cytosol] + L-carnitine [endoplasmic reticulum] | several | - | SLC22A5 | -
MAR02812 | CoA + heptadecanoylcarnitine <-> heptadecanoyl-CoA + L-carnitine | endoplasmic reticulum | 2.3.1.7 | CRAT | -
MAR02813 | heptadecenoylcarnitine(7) [endoplasmic reticulum] + L-carnitine [cytosol] <-> heptadecenoylcarnitine(7) [cytosol] + L-carnitine [endoplasmic reticulum] | several | - | SLC22A5 | -
MAR02814 | (10Z)-heptadecenoyl-CoA + L-carnitine <-> CoA + heptadecenoylcarnitine(7) | endoplasmic reticulum | 2.3.1.7 | CRAT | -
MAR02815 | heptadecenoylcarnitine(8) [endoplasmic reticulum] + L-carnitine [cytosol] <-> heptadecenoylcarnitine(8) [cytosol] + L-carnitine [endoplasmic reticulum] | several | - | SLC22A5 | -
MAR02816 | 9-heptadecenoyl-CoA + L-carnitine <-> CoA + heptadecenoylcarnitine(8) | endoplasmic reticulum | 2.3.1.7 | CRAT | -
MAR02817 | L-carnitine [cytosol] + stearoylcarnitine [endoplasmic reticulum] <-> L-carnitine [endoplasmic reticulum] + stearoylcarnitine [cytosol] | several | - | SLC22A5 | -
MAR02819 | CoA + stearoylcarnitine <-> L-carnitine + stearoyl-CoA | endoplasmic reticulum | 2.3.1.7 | CRAT | -
MAR02821 | L-carnitine [cytosol] + octadecenoylcarnitine(5) [endoplasmic reticulum] <-> L-carnitine [endoplasmic reticulum] + octadecenoylcarnitine(5) [cytosol] | several | - | SLC22A5 | -
MAR02822 | (13Z)-octadecenoyl-CoA + L-carnitine <-> CoA + octadecenoylcarnitine(5) | endoplasmic reticulum | 2.3.1.7 | CRAT | -
MAR02823 | L-carnitine [cytosol] + octadecenoylcarnitine(7) [endoplasmic reticulum] <-> L-carnitine [endoplasmic reticulum] + octadecenoylcarnitine(7) [cytosol] | several | - | SLC22A5 | -
MAR02824 | CoA + octadecenoylcarnitine(7) <-> cis-vaccenoyl-CoA + L-carnitine | endoplasmic reticulum | 2.3.1.7 | CRAT | -
MAR02825 | L-carnitine [endoplasmic reticulum] + L-oleoylcarnitine [cytosol] -> L-carnitine [cytosol] + L-oleoylcarnitine [endoplasmic reticulum] | several | - | SLC22A5 | 14598172, 18406340, 6361812, 8132483, 1735445, 1988962, 2351134, 2355017, 7892212
MAR02831 | L-carnitine [cytosol] + octadecenoylcarnitine(11) [endoplasmic reticulum] <-> L-carnitine [endoplasmic reticulum] + octadecenoylcarnitine(11) [cytosol] | several | - | SLC22A5 | -
MAR02827 | CoA + L-oleoylcarnitine <-> L-carnitine + oleoyl-CoA | endoplasmic reticulum | 2.3.1.7 | CRAT | 1735445, 1988962, 2355017, 6361812, 7892212
MAR02829 | (9E)-octadecenoylcarnitine [cytosol] + L-carnitine [endoplasmic reticulum] -> (9E)-octadecenoylcarnitine [endoplasmic reticulum] + L-carnitine [cytosol] | several | - | SLC22A5 | -
MAR02830 | (9E)-octadecenoylcarnitine + CoA -> (9E)-octadecenoyl-CoA + L-carnitine | endoplasmic reticulum | 2.3.1.7 | CRAT | -
MAR02832 | (7Z)-octadecenoyl-CoA + L-carnitine <-> CoA + octadecenoylcarnitine(11) | endoplasmic reticulum | 2.3.1.7 | CRAT | -
MAR02833 | (6Z,9Z)-octadecadienoylcarnitine [cytosol] + L-carnitine [endoplasmic reticulum] -> (6Z,9Z)-octadecadienoylcarnitine [endoplasmic reticulum] + L-carnitine [cytosol] | several | - | SLC22A5 | -
MAR02834 | (6Z,9Z)-octadecadienoylcarnitine + CoA -> (6Z,9Z)-octadecadienoyl-CoA + L-carnitine | endoplasmic reticulum | 2.3.1.7 | CRAT | -
MAR02835 | L-carnitine [cytosol] + nonadecanoylcarnitine [endoplasmic reticulum] <-> L-carnitine [endoplasmic reticulum] + nonadecanoylcarnitine [cytosol] | several | - | SLC22A5 | -
MAR02836 | CoA + nonadecanoylcarnitine <-> L-carnitine + nonadecanoyl-CoA | endoplasmic reticulum | 2.3.1.7 | CRAT | -
MAR02837 | eicosanoylcarnitine [endoplasmic reticulum] + L-carnitine [cytosol] <-> eicosanoylcarnitine [cytosol] + L-carnitine [endoplasmic reticulum] | several | - | SLC22A5 | -
MAR02838 | CoA + eicosanoylcarnitine <-> eicosanoyl-CoA + L-carnitine | endoplasmic reticulum | 2.3.1.7 | CRAT | -
MAR02839 | eicosenoylcarnitine(9) [endoplasmic reticulum] + L-carnitine [cytosol] <-> eicosenoylcarnitine(9) [cytosol] + L-carnitine [endoplasmic reticulum] | several | - | SLC22A5 | -
MAR02840 | (11Z)-eicosenoyl-CoA + L-carnitine <-> CoA + eicosenoylcarnitine(9) | endoplasmic reticulum | 2.3.1.7 | CRAT | -
MAR02841 | eicosenoylcarnitine(11) [endoplasmic reticulum] + L-carnitine [cytosol] <-> eicosenoylcarnitine(11) [cytosol] + L-carnitine [endoplasmic reticulum] | several | - | SLC22A5 | -
MAR02842 | 9-eicosenoyl-CoA + L-carnitine <-> CoA + eicosenoylcarnitine(11) | endoplasmic reticulum | 2.3.1.7 | CRAT | -
MAR02843 | eicosenoylcarnitine(7) [endoplasmic reticulum] + L-carnitine [cytosol] <-> eicosenoylcarnitine(7) [cytosol] + L-carnitine [endoplasmic reticulum] | several | - | SLC22A5 | -
MAR02844 | (13Z)-eicosenoyl-CoA + L-carnitine <-> CoA + eicosenoylcarnitine(7) | endoplasmic reticulum | 2.3.1.7 | CRAT | -
MAR02845 | (8Z,11Z)-eicosadienoylcarnitine [cytosol] + L-carnitine [endoplasmic reticulum] <-> (8Z,11Z)-eicosadienoylcarnitine [endoplasmic reticulum] + L-carnitine [cytosol] | several | - | SLC22A5 | -
MAR02846 | (8Z,11Z)-eicosadienoyl-CoA + L-carnitine <-> (8Z,11Z)-eicosadienoylcarnitine + CoA | endoplasmic reticulum | 2.3.1.7 | CRAT | -
MAR02847 | (5Z,8Z,11Z)-eicosatrienoylcarnitine [cytosol] + L-carnitine [endoplasmic reticulum] <-> (5Z,8Z,11Z)-eicosatrienoylcarnitine [endoplasmic reticulum] + L-carnitine [cytosol] | several | - | SLC22A5 | -
MAR02848 | (5Z,8Z,11Z)-eicosatrienoyl-CoA + L-carnitine <-> (5Z,8Z,11Z)-eicosatrienoylcarnitine + CoA | endoplasmic reticulum | 2.3.1.7 | CRAT | -
MAR02849 | heneicosanoylcarnitine [endoplasmic reticulum] + L-carnitine [cytosol] <-> heneicosanoylcarnitine [cytosol] + L-carnitine [endoplasmic reticulum] | several | - | SLC22A5 | -
MAR02850 | CoA + heneicosanoylcarnitine <-> heneicosanoyl-CoA + L-carnitine | endoplasmic reticulum | 2.3.1.7 | CRAT | -
MAR02851 | docosanoylcarnitine [endoplasmic reticulum] + L-carnitine [cytosol] <-> docosanoylcarnitine [cytosol] + L-carnitine [endoplasmic reticulum] | several | - | SLC22A5 | -
MAR02852 | CoA + docosanoylcarnitine <-> docosanoyl-CoA + L-carnitine | endoplasmic reticulum | 2.3.1.7 | CRAT | -
MAR02853 | docosenoylcarnitine [endoplasmic reticulum] + L-carnitine [cytosol] <-> docosenoylcarnitine [cytosol] + L-carnitine [endoplasmic reticulum] | several | - | SLC22A5 | -
MAR02854 | (13Z)-docosenoyl-CoA + L-carnitine <-> CoA + docosenoylcarnitine | endoplasmic reticulum | 2.3.1.7 | CRAT | -
MAR02855 | docosenoylcarnitine(11) [endoplasmic reticulum] + L-carnitine [cytosol] <-> docosenoylcarnitine(11) [cytosol] + L-carnitine [endoplasmic reticulum] | several | - | SLC22A5 | -
MAR02856 | (11Z)-docosenoyl-CoA + L-carnitine <-> CoA + docosenoylcarnitine(11) | endoplasmic reticulum | 2.3.1.7 | CRAT | -
MAR02857 | L-carnitine [cytosol] + octadecatrienoylcarnitine [endoplasmic reticulum] <-> L-carnitine [endoplasmic reticulum] + octadecatrienoylcarnitine [cytosol] | several | - | SLC22A5 | -
MAR02859 | CoA + octadecatrienoylcarnitine <-> L-carnitine + linolenoyl-CoA | endoplasmic reticulum | 2.3.1.7 | CRAT | -
MAR02861 | (6Z,9Z,12Z,15Z)-octadecatetraenoylcarnitine [cytosol] + L-carnitine [endoplasmic reticulum] <-> (6Z,9Z,12Z,15Z)-octadecatetraenoylcarnitine [endoplasmic reticulum] + L-carnitine [cytosol] | several | - | SLC22A5 | -
MAR02862 | (6Z,9Z,12Z,15Z)-octadecatetraenoyl-CoA + L-carnitine <-> (6Z,9Z,12Z,15Z)-octadecatetraenoylcarnitine + CoA | endoplasmic reticulum | 2.3.1.7 | CRAT | -
MAR02863 | (8Z,11Z,14Z,17Z)-eicosatetraenoylcarnitine [cytosol] + L-carnitine [endoplasmic reticulum] <-> (8Z,11Z,14Z,17Z)-eicosatetraenoylcarnitine [endoplasmic reticulum] + L-carnitine [cytosol] | several | - | SLC22A5 | -
MAR02864 | (8Z,11Z,14Z,17Z)-eicosatetraenoyl-CoA + L-carnitine <-> (8Z,11Z,14Z,17Z)-eicosatetraenoylcarnitine + CoA | endoplasmic reticulum | 2.3.1.7 | CRAT | -
MAR02865 | (5Z,8Z,11Z,14Z,17Z)-eicosapentaenoylcarnitine [cytosol] + L-carnitine [endoplasmic reticulum] <-> (5Z,8Z,11Z,14Z,17Z)-eicosapentaenoylcarnitine [endoplasmic reticulum] + L-carnitine [cytosol] | several | - | SLC22A5 | -
MAR02866 | (5Z,8Z,11Z,14Z,17Z)-eicosapentaenoyl-CoA + L-carnitine <-> (5Z,8Z,11Z,14Z,17Z)-eicosapentaenoylcarnitine + CoA | endoplasmic reticulum | 2.3.1.7 | CRAT | -
MAR02867 | (7Z,10Z,13Z,16Z,19Z)-docosapentaenoylcarnitine [cytosol] + L-carnitine [endoplasmic reticulum] <-> (7Z,10Z,13Z,16Z,19Z)-docosapentaenoylcarnitine [endoplasmic reticulum] + L-carnitine [cytosol] | several | - | SLC22A5 | -
MAR02868 | (7Z,10Z,13Z,16Z,19Z)-docosapentaenoyl-CoA + L-carnitine <-> (7Z,10Z,13Z,16Z,19Z)-docosapentaenoylcarnitine + CoA | endoplasmic reticulum | 2.3.1.7 | CRAT | -
MAR02869 | docosahexaenoylcarnitine [endoplasmic reticulum] + L-carnitine [cytosol] <-> docosahexaenoylcarnitine [cytosol] + L-carnitine [endoplasmic reticulum] | several | - | SLC22A5 | -
MAR02870 | (4Z,7Z,10Z,13Z,16Z,19Z)-docosahexaenoyl-CoA + L-carnitine <-> CoA + docosahexaenoylcarnitine | endoplasmic reticulum | 2.3.1.7 | CRAT | -
MAR02871 | (11Z,14Z,17Z)-eicosatrienoylcarnitine [cytosol] + L-carnitine [endoplasmic reticulum] <-> (11Z,14Z,17Z)-eicosatrienoylcarnitine [endoplasmic reticulum] + L-carnitine [cytosol] | several | - | SLC22A5 | -
MAR02872 | (11Z,14Z,17Z)-eicosatrienoyl-CoA + L-carnitine <-> (11Z,14Z,17Z)-eicosatrienoylcarnitine + CoA | endoplasmic reticulum | 2.3.1.7 | CRAT | -
MAR02873 | 13,16,19-docosatrienoylcarnitine [cytosol] + L-carnitine [endoplasmic reticulum] <-> 13,16,19-docosatrienoylcarnitine [endoplasmic reticulum] + L-carnitine [cytosol] | several | - | SLC22A5 | -
MAR02874 | 13,16,19-docosatrienoyl-CoA + L-carnitine <-> 13,16,19-docosatrienoylcarnitine + CoA | endoplasmic reticulum | 2.3.1.7 | CRAT | -
MAR02875 | 10,13,16,19-docosatetraenoylcarnitine [cytosol] + L-carnitine [endoplasmic reticulum] <-> 10,13,16,19-docosatetraenoylcarnitine [endoplasmic reticulum] + L-carnitine [cytosol] | several | - | SLC22A5 | -
MAR02876 | 10,13,16,19-docosatetraenoyl-CoA + L-carnitine <-> 10,13,16,19-docosatetraenoylcarnitine + CoA | endoplasmic reticulum | 2.3.1.7 | CRAT | -
MAR02878 | 12,15,18,21-tetracosatetraenoylcarnitine [cytosol] + L-carnitine [endoplasmic reticulum] <-> 12,15,18,21-tetracosatetraenoylcarnitine [endoplasmic reticulum] + L-carnitine [cytosol] | several | - | SLC22A5 | -
MAR02879 | 12,15,18,21-tetracosatetraenoyl-CoA + L-carnitine <-> 12,15,18,21-tetracosatetraenoylcarnitine + CoA | endoplasmic reticulum | 2.3.1.7 | CRAT | -
MAR02880 | L-carnitine [cytosol] + linoleic-carnitine [endoplasmic reticulum] <-> L-carnitine [endoplasmic reticulum] + linoleic-carnitine [cytosol] | several | - | SLC22A5 | -
palmitoyl-CoA:L-carnitine O-palmitoyltransferase | CoA + linoleic-carnitine <-> L-carnitine + linoleoyl-CoA | endoplasmic reticulum | 2.3.1.7 | CRAT | -
MAR02884 | gamma-linolenoylcarnitine [endoplasmic reticulum] + L-carnitine [cytosol] <-> gamma-linolenoylcarnitine [cytosol] + L-carnitine [endoplasmic reticulum] | several | - | SLC22A5 | -
MAR02886 | CoA + gamma-linolenoylcarnitine <-> gamma-linolenoyl-CoA + L-carnitine | endoplasmic reticulum | 2.3.1.7 | CRAT | -
MAR02888 | eicosatrienoylcarnitine [endoplasmic reticulum] + L-carnitine [cytosol] <-> eicosatrienoylcarnitine [cytosol] + L-carnitine [endoplasmic reticulum] | several | - | SLC22A5 | -
MAR02890 | CoA + eicosatrienoylcarnitine <-> dihomo-gamma-linolenoyl-CoA + L-carnitine | endoplasmic reticulum | 2.3.1.7 | CRAT | -
MAR02892 | arachidonyl-carnitine [endoplasmic reticulum] + L-carnitine [cytosol] <-> arachidonyl-carnitine [cytosol] + L-carnitine [endoplasmic reticulum] | several | - | SLC22A5 | -
palmitoyl-CoA:L-carnitine O-palmitoyltransferase | arachidonyl-carnitine + CoA <-> arachidonyl-CoA + L-carnitine | endoplasmic reticulum | 2.3.1.7 | CRAT | -
MAR02896 | L-carnitine [cytosol] + ocosatetraenoylcarnitine [endoplasmic reticulum] <-> L-carnitine [endoplasmic reticulum] + ocosatetraenoylcarnitine [cytosol] | several | - | SLC22A5 | -
MAR02897 | (7Z,10Z,13Z,16Z)-docosatetraenoyl-CoA + L-carnitine <-> CoA + ocosatetraenoylcarnitine | endoplasmic reticulum | 2.3.1.7 | CRAT | -
MAR02898 | (4Z,7Z,10Z,13Z,16Z)-docosapentaenoylcarnitine [cytosol] + L-carnitine [endoplasmic reticulum] <-> (4Z,7Z,10Z,13Z,16Z)-docosapentaenoylcarnitine [endoplasmic reticulum] + L-carnitine [cytosol] | several | - | SLC22A5 | -
MAR02899 | (4Z,7Z,10Z,13Z,16Z)-docosapentaenoyl-CoA + L-carnitine <-> (4Z,7Z,10Z,13Z,16Z)-docosapentaenoylcarnitine + CoA | endoplasmic reticulum | 2.3.1.7 | CRAT | -
MAR02900 | eicosadienoylcarnitine [endoplasmic reticulum] + L-carnitine [cytosol] <-> eicosadienoylcarnitine [cytosol] + L-carnitine [endoplasmic reticulum] | several | - | SLC22A5 | -
MAR02901 | (11Z,14Z)-eicosadienoyl-CoA + L-carnitine <-> CoA + eicosadienoylcarnitine | endoplasmic reticulum | 2.3.1.7 | CRAT | -
MAR02902 | (13Z,16Z)-docosadienoylcarnitine [cytosol] + L-carnitine [endoplasmic reticulum] <-> (13Z,16Z)-docosadienoylcarnitine [endoplasmic reticulum] + L-carnitine [cytosol] | several | - | SLC22A5 | -
MAR02903 | (13Z,16Z)-docosadienoyl-CoA + L-carnitine <-> (13Z,16Z)-docosadienoylcarnitine + CoA + H+ | endoplasmic reticulum | 2.3.1.7 | CRAT | -
MAR02904 | 10,13,16-docosatrienoylcarnitine [cytosol] + L-carnitine [endoplasmic reticulum] <-> 10,13,16-docosatrienoylcarnitine [endoplasmic reticulum] + L-carnitine [cytosol] | several | - | SLC22A5 | -
MAR02905 | 10,13,16-docosatrienoyl-CoA + L-carnitine <-> 10,13,16-docosatrienoylcarnitine + CoA | endoplasmic reticulum | 2.3.1.7 | CRAT | -
MAR02906 | CoA + tricosanoylcarnitine <-> L-carnitine + tricosanoyl-CoA | cytosol | 2.3.1.21 | CPT1A or CPT1C or CPT1B | -
MAR02907 | L-carnitine [cytosol] + tricosanoylcarnitine [endoplasmic reticulum] <-> L-carnitine [endoplasmic reticulum] + tricosanoylcarnitine [cytosol] | several | - | SLC22A5 | -
MAR02908 | CoA + tricosanoylcarnitine <-> L-carnitine + tricosanoyl-CoA | endoplasmic reticulum | 2.3.1.7 | CRAT | -
MAR02910 | L-carnitine [cytosol] + tetracosanoylcarnitine [endoplasmic reticulum] <-> L-carnitine [endoplasmic reticulum] + tetracosanoylcarnitine [cytosol] | several | - | SLC22A5 | -
MAR02911 | CoA + tetracosanoylcarnitine <-> L-carnitine + tetracosanoyl-CoA | endoplasmic reticulum | 2.3.1.7 | CRAT | -
MAR02913 | (15Z)-tetracosenoylcarnitine [cytosol] + L-carnitine [endoplasmic reticulum] <-> (15Z)-tetracosenoylcarnitine [endoplasmic reticulum] + L-carnitine [cytosol] | several | - | SLC22A5 | -
MAR02914 | (15Z)-tetracosenoyl-CoA + L-carnitine <-> (15Z)-tetracosenoylcarnitine + CoA | endoplasmic reticulum | 2.3.1.7 | CRAT | -
MAR02909 | CoA + tetracosanoylcarnitine <-> L-carnitine + tetracosanoyl-CoA | cytosol | 2.3.1.21 | CPT1A or CPT1C or CPT1B | -
MAR02912 | (15Z)-tetracosenoyl-CoA + L-carnitine <-> (15Z)-tetracosenoylcarnitine + CoA | cytosol | 2.3.1.21 | CPT1A or CPT1C or CPT1B | -
MAR02915 | CoA + hexacosanoylcarnitine <-> hexacosanoyl-CoA + L-carnitine | cytosol | 2.3.1.21 | CPT1A or CPT1C or CPT1B | -
MAR02916 | hexacosanoylcarnitine [endoplasmic reticulum] + L-carnitine [cytosol] <-> hexacosanoylcarnitine [cytosol] + L-carnitine [endoplasmic reticulum] | several | - | SLC22A5 | -
MAR02917 | CoA + hexacosanoylcarnitine <-> hexacosanoyl-CoA + L-carnitine | endoplasmic reticulum | 2.3.1.7 | CRAT | -
MAR02919 | hexacosenoylcarnitine [endoplasmic reticulum] + L-carnitine [cytosol] <-> hexacosenoylcarnitine [cytosol] + L-carnitine [endoplasmic reticulum] | several | - | SLC22A5 | -
MAR02918 | CoA + hexacosenoylcarnitine <-> hexacosenoyl-CoA + L-carnitine | cytosol | 2.3.1.21 | CPT1A or CPT1C or CPT1B | -
MAR02921 | (9Z,12Z,15Z,18Z,21Z)-tetracosapentaenoyl-CoA + L-carnitine <-> (9Z,12Z,15Z,18Z,21Z)-tetracosapentaenoylcarnitine + CoA | cytosol | 2.3.1.21 | CPT1A or CPT1C or CPT1B | -
MAR02922 | (9Z,12Z,15Z,18Z,21Z)-tetracosapentaenoylcarnitine [cytosol] + L-carnitine [endoplasmic reticulum] <-> (9Z,12Z,15Z,18Z,21Z)-tetracosapentaenoylcarnitine [endoplasmic reticulum] + L-carnitine [cytosol] | several | - | SLC22A5 | -
MAR02923 | (9Z,12Z,15Z,18Z,21Z)-tetracosapentaenoyl-CoA + L-carnitine <-> (9Z,12Z,15Z,18Z,21Z)-tetracosapentaenoylcarnitine + CoA | endoplasmic reticulum | 2.3.1.7 | CRAT | -
MAR02924 | (9Z,12Z,15Z,18Z)-tetracosatetraenoyl-CoA + L-carnitine <-> (9Z,12Z,15Z,18Z)-tetracosatetraenoylcarnitine + CoA | cytosol | 2.3.1.21 | CPT1A or CPT1C or CPT1B | -
MAR02925 | (9Z,12Z,15Z,18Z)-tetracosatetraenoylcarnitine [cytosol] + L-carnitine [endoplasmic reticulum] <-> (9Z,12Z,15Z,18Z)-tetracosatetraenoylcarnitine [endoplasmic reticulum] + L-carnitine [cytosol] | several | - | SLC22A5 | -
MAR02926 | (9Z,12Z,15Z,18Z)-tetracosatetraenoyl-CoA + L-carnitine <-> (9Z,12Z,15Z,18Z)-tetracosatetraenoylcarnitine + CoA | endoplasmic reticulum | 2.3.1.7 | CRAT | -
MAR02927 | (6Z,9Z,12Z,15Z,18Z)-tetracosapentaenoyl-CoA + L-carnitine <-> (6Z,9Z,12Z,15Z,18Z)-tetracosapentaenoylcarnitine + CoA | cytosol | 2.3.1.21 | CPT1A or CPT1C or CPT1B | -
MAR02928 | (6Z,9Z,12Z,15Z,18Z)-tetracosapentaenoylcarnitine [cytosol] + L-carnitine [endoplasmic reticulum] <-> (6Z,9Z,12Z,15Z,18Z)-tetracosapentaenoylcarnitine [endoplasmic reticulum] + L-carnitine [cytosol] | several | - | SLC22A5 | -
MAR02929 | (6Z,9Z,12Z,15Z,18Z)-tetracosapentaenoyl-CoA + L-carnitine <-> (6Z,9Z,12Z,15Z,18Z)-tetracosapentaenoylcarnitine + CoA | endoplasmic reticulum | 2.3.1.7 | CRAT | -
MAR02930 | (6Z,9Z,12Z,15Z,18Z,21Z)-tetracosahexaenoyl-CoA + L-carnitine <-> (6Z,9Z,12Z,15Z,18Z,21Z)-tetracosahexaenoylcarnitine + CoA | cytosol | 2.3.1.21 | CPT1A or CPT1C or CPT1B | -
MAR02931 | (6Z,9Z,12Z,15Z,18Z,21Z)-tetracosahexaenoylcarnitine [cytosol] + L-carnitine [endoplasmic reticulum] <-> (6Z,9Z,12Z,15Z,18Z,21Z)-tetracosahexaenoylcarnitine [endoplasmic reticulum] + L-carnitine [cytosol] | several | - | SLC22A5 | -
MAR02932 | (6Z,9Z,12Z,15Z,18Z,21Z)-tetracosahexaenoyl-CoA + L-carnitine <-> (6Z,9Z,12Z,15Z,18Z,21Z)-tetracosahexaenoylcarnitine + CoA | endoplasmic reticulum | 2.3.1.7 | CRAT | -
MAR02920 | CoA + hexacosenoylcarnitine <-> hexacosenoyl-CoA + L-carnitine | endoplasmic reticulum | 2.3.1.7 | CRAT | -

Genes: SLC22A5, CRAT, SLC25A20, SLC25A29, CPT1A, CPT1C, CPT1B

Subsystem: Carnitine shuttle (endoplasmic reticular)